A KEGG organism pathway
Organism: Brucella ceti TE10759-12 (Prokaryotes > Bacteria > Alphaproteobacteria > Brucella)
Genes are placed on KEGG's reference pathway by orthology. The organism may not use every step.
Only part of this genome's gene assignments is listed here. (part 5 of 7)

[Reaction sequence 80 (genes listed for only part of it)]
Step 1: UDP-glucose <=> UDP-glucuronate. UDP-glucose + H2O + 2 NAD+ <=> UDP-glucuronate + 2 NADH + 2 H+ (R00286, EC 1.1.1.22). Catalysed by UDPglucose 6-dehydrogenase: V910_200708.
Step 2: UDP-glucuronate <=> UDP-D-xylose. Reaction R01384.
Step 3: UDP-D-xylose <=> UDP-L-arabinose. UDP-L-arabinose <=> UDP-D-xylose (R01473, EC 5.1.3.5). Catalysed by UDP-arabinose 4-epimerase: V910_200711.

[Further reactions]
3-Hydroxypropionyl-CoA <=> Propenoyl-CoA. 3-Hydroxypropionyl-CoA <=> Propenoyl-CoA + H2O (R03045, EC 4.2.1.17). Catalysed by enoyl-CoA hydratase: V910_101964, V910_200208, V910_200986; 3-hydroxyacyl-CoA dehydrogenase / enoyl-CoA hydratase / 3-hydroxybutyryl-CoA epimerase: V910_200491.
3-Methylfumaryl-CoA <=> (3S)-Citramalyl-CoA. 3-Methylfumaryl-CoA + H2O <=> (3S)-Citramalyl-CoA (R09282, EC 4.2.1.153). Catalysed by 3-methylfumaryl-CoA hydratase: V910_201037.
Catechol <=> 2-Hydroxymuconate semialdehyde. Catechol + Oxygen <=> 2-Hydroxymuconate semialdehyde (R00816, EC 1.13.11.2). Catalysed by catechol 2,3-dioxygenase: V910_101131.
4-Methylcatechol <=> 2-Hydroxy-5-methyl-cis,cis-muconic semialdehyde. 4-Methylcatechol + Oxygen <=> 2-Hydroxy-5-methyl-cis,cis-muconic semialdehyde (R05295, EC 1.13.11.2). Catalysed by catechol 2,3-dioxygenase: V910_101131.
Pyruvate <=> Oxaloacetate. ATP + Pyruvate + HCO3- <=> ADP + Orthophosphate + Oxaloacetate (R00344, EC 6.4.1.1). Catalysed by pyruvate carboxylase: V910_100255.
(2S)-Ethylmalonyl-CoA <=> (2R)-Ethylmalonyl-CoA (R09979, EC 5.1.99.1). Catalysed by methylmalonyl-CoA/ethylmalonyl-CoA epimerase: V910_101157.
2-Oxoglutarate <=> L-Glutamate. L-Glutamate + NADP+ + H2O <=> 2-Oxoglutarate + Ammonia + NADPH + H+ (R00248, EC 1.4.1.13, 1.4.1.4). Catalysed by glutamate dehydrogenase (NADP+): V910_101749; glutamate synthase (NADPH) large chain: gltB (V910_200041); glutamate synthase (NADPH) small chain: V910_200040.
5'-Methylthioadenosine <=> 5-Methylthio-D-ribose. 5'-Methylthioadenosine + H2O <=> Adenine + 5-Methylthio-D-ribose (R01401, EC 3.2.2.9). Catalysed by adenosylhomocysteine nucleosidase: V910_200862.
5'-Methylthioadenosine <=> S-Methyl-5-thio-D-ribose 1-phosphate. 5'-Methylthioadenosine + Orthophosphate <=> Adenine + S-Methyl-5-thio-D-ribose 1-phosphate (R01402, EC 2.4.2.28). Catalysed by purine-nucleoside/S-methyl-5'-thioadenosine phosphorylase / adenosine deaminase: yfiH.
Geranylgeranyl diphosphate <=> Prephytoene diphosphate. 2 Geranylgeranyl diphosphate <=> Diphosphate + Prephytoene diphosphate (R02065, EC 2.5.1.32). Catalysed by 15-cis-phytoene synthase: V910_101088.
Prephytoene diphosphate <=> 15-cis-Phytoene. Prephytoene diphosphate <=> Diphosphate + 15-cis-Phytoene (R04218, EC 2.5.1.32). Catalysed by 15-cis-phytoene synthase: V910_101088.
trans-Anhydromevalonate 5-phosphate <=> Isopentenyl phosphate. trans-Anhydromevalonate 5-phosphate <=> Isopentenyl phosphate + CO2 (R12895, EC 4.1.1.126). Catalysed by flavin prenyltransferase: V910_200919.
(5S,6S)-6-Amino-5-hydroxycyclohexa-1,3-diene-1-carboxylate <=> (1R,6S)-6-Amino-5-oxocyclohex-2-ene-1-carboxylate (R09707, EC 5.3.3.17). Catalysed by trans-2,3-dihydro-3-hydroxyanthranilate isomerase: V910_100626.
5-Oxopentanoate <=> Glutarate. 5-Oxopentanoate + NAD+ + H2O <=> Glutarate + NADH + H+ (R02401, EC 1.2.1.20). Catalysed by succinate-semialdehyde dehydrogenase / glutarate-semialdehyde dehydrogenase: V910_100380, V910_200219, V910_200841.
(S)-2-Hydroxyglutarate <=> 2-Oxoglutarate. (S)-2-Hydroxyglutarate + Quinone <=> 2-Oxoglutarate + Hydroquinone (R12217, EC 1.1.5.13). Catalysed by (S)-2-hydroxyglutarate dehydrogenase: V910_200285.
Glutarate <=> Glutaryl-CoA. Glutarate + Succinyl-CoA <=> Glutaryl-CoA + Succinate (R13035, EC 2.8.3.-). Catalysed by glutaryl-CoA transferase: V910_100904.
Glutaryl-CoA <=> Crotonoyl-CoA. Glutaryl-CoA + Electron-transferring flavoprotein <=> Crotonoyl-CoA + Reduced electron-transferring flavoprotein + CO2 (R02488, EC 1.3.8.6). Catalysed by glutaryl-CoA dehydrogenase: V910_100903.
Chorismate <=> Isochorismate (R01717, EC 5.4.4.2). Catalysed by isochorismate synthase: V910_200076.
Delta1-Piperideine-2-carboxylate <=> L-Pipecolate. L-Pipecolate + NADP+ <=> Delta1-Piperideine-2-carboxylate + NADPH + H+ (R02203, EC 1.5.1.21). Catalysed by delta1-piperideine-2-carboxylate reductase: V910_200970.
L-Pipecolate <=> (S)-2,3,4,5-Tetrahydropyridine-2-carboxylate. (S)-2,3,4,5-Tetrahydropyridine-2-carboxylate <=> L-Pipecolate (R08414). Catalysed by L-pipecolate oxidase: V910_200387.
L-2-Aminoadipate 6-semialdehyde <=> L-2-Aminoadipate (R13037). Catalysed by L-aminoadipate-semialdehyde dehydrogenase: V910_200384.
Hydroxypyruvate <=> D-Glycerate. D-Glycerate + NAD+ <=> Hydroxypyruvate + NADH + H+ (R01388, EC 1.1.1.26, 1.1.1.81). Catalysed by glyoxylate reductase: V910_101971; glyoxylate/hydroxypyruvate reductase: V910_101957.
D-Glycerate <=> 2-Phospho-D-glycerate. D-Glycerate + ATP <=> 2-Phospho-D-glycerate + ADP (R08572, EC 2.7.1.165). Catalysed by glycerate 2-kinase: V910_101592.
2-Phosphoglycolate <=> Glycolate. 2-Phosphoglycolate + H2O <=> Glycolate + Orthophosphate (R01334, EC 3.1.3.18). Catalysed by phosphoglycolate phosphatase: V910_100982, V910_100988, V910_101656.
Glycolate + Oxygen <=> Glyoxylate + Hydrogen peroxide (R00475, EC 1.1.3.15). Catalysed by glycolate dehydrogenase FAD-linked subunit: V910_201027; glycolate dehydrogenase FAD-binding subunit: V910_201026; glycolate dehydrogenase iron-sulfur subunit: V910_201025.
Hydroxypyruvate <=> D-Glycerate. D-Glycerate + NADP+ <=> Hydroxypyruvate + NADPH + H+ (R01392, EC 1.1.1.79, 1.1.1.81). Catalysed by glyoxylate/hydroxypyruvate reductase: V910_101957.
D-Ribulose 1-phosphate <=> Glycerone phosphate. D-Ribulose 1-phosphate <=> Glycerone phosphate + Glycolaldehyde (R12696, EC 4.1.2.17). Catalysed by L-fuculose-phosphate aldolase: V910_200187.
1-Deoxy-D-xylulose 5-phosphate + Iminoglycine + Thiocarboxy-[sulfur-carrier protein] <=> 2-[(2R,5Z)-2-Carboxy-4-methylthiazol-5(2H)-ylidene]ethyl phosphate. 1-Deoxy-D-xylulose 5-phosphate + Iminoglycine + Thiocarboxy-[sulfur-carrier protein] <=> 2-[(2R,5Z)-2-Carboxy-4-methylthiazol-5(2H)-ylidene]ethyl phosphate + Sulfur-carrier protein + 2 H2O (R10247, EC 2.8.1.10). Catalysed by thiazole synthase: V910_101761.
4-Amino-5-hydroxymethyl-2-methylpyrimidine diphosphate + 2-(2-Carboxy-4-methylthiazol-5-yl)ethyl phosphate <=> Thiamin monophosphate. 4-Amino-5-hydroxymethyl-2-methylpyrimidine diphosphate + 2-(2-Carboxy-4-methylthiazol-5-yl)ethyl phosphate <=> Thiamin monophosphate + Diphosphate + CO2 (R10712, EC 2.5.1.3). Catalysed by thiamine-phosphate pyrophosphorylase: V910_100320, V910_101762.
Demethylmenaquinol <=> Menaquinol. Demethylmenaquinol + S-Adenosyl-L-methionine <=> Menaquinol + S-Adenosyl-L-homocysteine (R09736, EC 2.1.1.163). Catalysed by demethylmenaquinone methyltransferase / 2-methoxy-6-polyprenyl-1,4-benzoquinol methylase: V910_200228.
D-Xylulose <=> D-Xylulose 5-phosphate. ATP + D-Xylulose <=> ADP + D-Xylulose 5-phosphate (R01639, EC 2.7.1.17). Catalysed by xylulokinase: V910_101416.
trans-Cinnamate <=> cis-3-(3-Carboxyethenyl)-3,5-cyclohexadiene-1,2-diol. trans-Cinnamate + Oxygen + NADH + H+ <=> cis-3-(3-Carboxyethenyl)-3,5-cyclohexadiene-1,2-diol + NAD+ (R06783, EC 1.14.12.19). Catalysed by 3-phenylpropionate/trans-cinnamate dioxygenase ferredoxin reductase component: V910_200540.
5-Carboxy-2-pentenoyl-CoA <=> (3S)-3-Hydroxyadipyl-CoA. 5-Carboxy-2-pentenoyl-CoA + H2O <=> (3S)-3-Hydroxyadipyl-CoA (R06942, EC 4.2.1.17). Catalysed by enoyl-CoA hydratase: V910_101964, V910_200208, V910_200986; 3-hydroxyacyl-CoA dehydrogenase / enoyl-CoA hydratase / 3-hydroxybutyryl-CoA epimerase: V910_200491.
(3S)-3-Hydroxyadipyl-CoA <=> 3-Oxoadipyl-CoA. (3S)-3-Hydroxyadipyl-CoA + NAD+ <=> 3-Oxoadipyl-CoA + NADH + H+ (R06941, EC 1.1.1.157, 1.1.1.35). Catalysed by 3-hydroxybutyryl-CoA dehydrogenase: V910_100094, V910_200209, V910_200985; 3-hydroxyacyl-CoA dehydrogenase / enoyl-CoA hydratase / 3-hydroxybutyryl-CoA epimerase: V910_200491.
Nicotinate D-ribonucleotide <=> Deamino-NAD+. ATP + Nicotinate D-ribonucleotide <=> Diphosphate + Deamino-NAD+ (R03005, EC 2.7.7.18). Catalysed by nicotinate-nucleotide adenylyltransferase: V910_100203.
Deamino-NAD+ <=> NAD+. ATP + Deamino-NAD+ + Ammonia <=> AMP + Diphosphate + NAD+ (R00189, EC 6.3.1.5). Catalysed by NAD+ synthase: V910_100976.
Glycine <=> Iminoglycine. Glycine + Oxygen <=> Iminoglycine + Hydrogen peroxide (R07463, EC 1.4.3.19). Catalysed by glycine oxidase: V910_101759.
Oxaloacetate <=> L-Aspartate. L-Aspartate + 2-Oxoglutarate <=> Oxaloacetate + L-Glutamate (R00355, EC 2.6.1.1). Catalysed by aspartate aminotransferase: V910_100509.
Glycine <=> 5-Aminolevulinate. Succinyl-CoA + Glycine <=> 5-Aminolevulinate + CoA + CO2 (R00830, EC 2.3.1.37). Catalysed by 5-aminolevulinate synthase: V910_101625.
Sirohydrochlorin <=> Siroheme. Siroheme + 2 H+ <=> Fe2+ + Sirohydrochlorin (R02864, EC 4.99.1.4). Catalysed by uroporphyrin-III C-methyltransferase / precorrin-2 dehydrogenase / sirohydrochlorin ferrochelatase: V910_101794.
Anthraniloyl-CoA <=> 2-Methylquinolin-4-ol. Anthraniloyl-CoA + 2 Malonyl-CoA <=> 2-Methylquinolin-4-ol + 3 CO2 + 3 CoA (R12049, EC 2.3.1.-). Catalysed by acyl carrier protein: V910_101501.
Indoleglycerol phosphate <=> Indole. Indoleglycerol phosphate <=> Indole + D-Glyceraldehyde 3-phosphate (R02340, EC 4.2.1.20). Catalysed by tryptophan synthase alpha chain: trpA.
Acetate <=> Acetyl phosphate. ATP + Acetate <=> ADP + Acetyl phosphate (R00315, EC 2.7.2.1). Catalysed by acetate kinase: V910_200855.
Acetate <=> Acetyl-CoA. ATP + Acetate + CoA <=> AMP + Diphosphate + Acetyl-CoA (R00235, EC 6.2.1.1). Catalysed by acetyl-CoA synthetase: V910_100231, V910_200789.
5,10-Methylenetetrahydrofolate <=> 5-Methyltetrahydrofolate. 5-Methyltetrahydrofolate + NAD+ <=> 5,10-Methylenetetrahydrofolate + NADH + H+ (R07168, EC 1.5.1.54). Catalysed by methylenetetrahydrofolate reductase (NADH): metF (V910_100552).
Thiamin monophosphate <=> Thiamine. Thiamin monophosphate + H2O <=> Thiamine + Orthophosphate (R02135, EC 3.1.3.1). Catalysed by alkaline phosphatase: V910_100792.
Thiamine <=> Thiamin diphosphate. ATP + Thiamine <=> AMP + Thiamin diphosphate (R00619, EC 2.7.6.2). Catalysed by thiamine pyrophosphokinase: V910_100275.
2-trans,6-trans-Farnesal <=> Farnesoic acid. 2-trans,6-trans-Farnesal + NAD+ + H2O <=> Farnesoic acid + NADH + H+ (R08146, EC 1.2.1.3). Catalysed by aldehyde dehydrogenase (NAD+): V910_200275, V910_200594.
5-Hydroxyisourate <=> 5-Hydroxy-2-oxo-4-ureido-2,5-dihydro-1H-imidazole-5-carboxylate. 5-Hydroxyisourate + H2O <=> 5-Hydroxy-2-oxo-4-ureido-2,5-dihydro-1H-imidazole-5-carboxylate (R06601, EC 3.5.2.17). Catalysed by 5-hydroxyisourate hydrolase: V910_101453.
(S)-Allantoin <=> Allantoate. (S)-Allantoin + H2O <=> Allantoate (R02425, EC 3.5.2.5). Catalysed by allantoinase: V910_101600.
L-Threonine <=> 2-Oxobutanoate. L-Threonine <=> 2-Oxobutanoate + Ammonia (R00996, EC 4.3.1.19). Catalysed by threonine dehydratase: V910_100940.
S-Adenosyl-L-homocysteine <=> S-Ribosyl-L-homocysteine. S-Adenosyl-L-homocysteine + H2O <=> S-Ribosyl-L-homocysteine + Adenine (R00194, EC 3.2.2.9). Catalysed by adenosylhomocysteine nucleosidase: V910_200862.
7,8-Dihydroneopterin 3'-triphosphate <=> 6-Pyruvoyltetrahydropterin. 7,8-Dihydroneopterin 3'-triphosphate <=> 6-Pyruvoyltetrahydropterin + Triphosphate (R04286, EC 4.2.3.12). Catalysed by 6-pyruvoyltetrahydropterin/6-carboxytetrahydropterin synthase: V910_100090.
N-Acetyl-D-mannosamine <=> N-Acetyl-D-mannosamine 6-phosphate. ATP + N-Acetyl-D-mannosamine <=> ADP + N-Acetyl-D-mannosamine 6-phosphate (R02705, EC 2.7.1.60). Catalysed by N-acetylmannosamine-6-phosphate 2-epimerase / N-acetylmannosamine kinase: V910_200828.
Ammonia <=> L-Glutamine. ATP + L-Glutamate + Ammonia <=> ADP + Orthophosphate + L-Glutamine (R00253, EC 6.3.1.2). Catalysed by glutamine synthetase: V910_100986, V910_200517, V910_200537.
(2R)-3-Sulfolactate <=> 3-Sulfopyruvate. (2R)-3-Sulfolactate + NAD+ <=> 3-Sulfopyruvate + NADH + H+ (R07136, EC 1.1.1.37). Catalysed by malate dehydrogenase: V910_100128.
L-Tyrosine <=> 3-(4-Hydroxyphenyl)pyruvate. L-Tyrosine + 2-Oxoglutarate <=> 3-(4-Hydroxyphenyl)pyruvate + L-Glutamate (R00734, EC 2.6.1.1, 2.6.1.9). Catalysed by aspartate aminotransferase: V910_100509; histidinol-phosphate aminotransferase: V910_100076, V910_101336.
Propanoyl-CoA <=> Propenoyl-CoA. Electron-transferring flavoprotein + Propanoyl-CoA <=> Reduced electron-transferring flavoprotein + Propenoyl-CoA (R04432, EC 1.3.8.1). Catalysed by butyryl-CoA dehydrogenase: V910_200792.
3-Oxopropanoate <=> Acetyl-CoA. 3-Oxopropanoate + CoA + NAD+ <=> Acetyl-CoA + CO2 + NADH + H+ (R00705, EC 1.2.1.18, 1.2.1.27). Catalysed by malonate-semialdehyde dehydrogenase (acetylating) / methylmalonate-semialdehyde dehydrogenase: V910_100213.
3-Oxopropanoate <=> Acetyl-CoA. 3-Oxopropanoate + CoA + NADP+ <=> Acetyl-CoA + CO2 + NADPH + H+ (R00706, EC 1.2.1.18). Catalysed by malonate-semialdehyde dehydrogenase (acetylating) / methylmalonate-semialdehyde dehydrogenase: V910_100213.
2-Hydroxy-5-carboxymethylmuconate semialdehyde <=> 5-Carboxymethyl-2-hydroxymuconate. 2-Hydroxy-5-carboxymethylmuconate semialdehyde + NAD+ + H2O <=> 5-Carboxymethyl-2-hydroxymuconate + NADH + H+ (R04418, EC 1.2.1.60). Catalysed by 5-carboxymethyl-2-hydroxymuconic-semialdehyde dehydrogenase: V910_200133.
5-Carboxymethyl-2-hydroxymuconate <=> 5-Carboxy-2-oxohept-3-enedioate (R04379, EC 5.3.3.10). Catalysed by 5-carboxymethyl-2-hydroxymuconate isomerase: V910_200132.
D-Galacturonate <=> D-Tagaturonate (R01983, EC 5.3.1.12). Catalysed by glucuronate isomerase: uxaC.
Acetoacetate <=> (R)-3-Hydroxybutanoate. (R)-3-Hydroxybutanoate + NAD+ <=> Acetoacetate + NADH + H+ (R01361, EC 1.1.1.30). Catalysed by 3-hydroxybutyrate dehydrogenase: V910_100257.
1-Dephospho-KDO2-lipid A <=> 1-PEtN-KDO2-lipid A. Phosphatidylethanolamine + 1-Dephospho-KDO2-lipid A <=> Diacylglycerol + 1-PEtN-KDO2-lipid A (R12202, EC 2.7.8.43). Catalysed by lipid A ethanolaminephosphotransferase: V910_100112.
3-Aminopropanal <=> beta-Alanine. 3-Aminopropanal + NAD+ + H2O <=> beta-Alanine + NADH + H+ (R00904, EC 1.2.1.3). Catalysed by aldehyde dehydrogenase (NAD+): V910_200275, V910_200594.
8-Amino-7-(carboxyamino)nonanoate <=> Dethiobiotin. 8-Amino-7-(carboxyamino)nonanoate + ATP <=> Dethiobiotin + ADP + Orthophosphate (R12934, EC 6.3.3.3). Catalysed by dethiobiotin synthetase: V910_200754.
D-Glucose 1-phosphate <=> CDP-glucose. CTP + D-Glucose 1-phosphate <=> Diphosphate + CDP-glucose (R00956, EC 2.7.7.33). Catalysed by glucose-1-phosphate cytidylyltransferase: V910_200799.
UDP-2-acetamido-2-deoxy-alpha-D-ribo-hex-3-uluronate <=> UDP-2-acetamido-3-amino-2,3-dideoxy-alpha-D-glucuronate. UDP-2-acetamido-2-deoxy-alpha-D-ribo-hex-3-uluronate + L-Glutamate <=> UDP-2-acetamido-3-amino-2,3-dideoxy-alpha-D-glucuronate + 2-Oxoglutarate (R10141, EC 2.6.1.98). Catalysed by UDP-2-acetamido-2-deoxy-ribo-hexuluronate aminotransferase: V910_100418.
Decaprenol phosphate + UDP-N-acetyl-D-glucosamine <=> GlcNAc-pyrophosphoryldecaprenol. UDP-N-acetyl-D-glucosamine + Decaprenol phosphate <=> UMP + GlcNAc-pyrophosphoryldecaprenol (R12075, EC 2.7.8.35). Catalysed by UDP-GlcNAc:undecaprenyl-phosphate/decaprenyl-phosphate GlcNAc-1-phosphate transferase: mraY (V910_200810).
1D-myo-Inositol 3-phosphate <=> myo-Inositol. 1D-myo-Inositol 3-phosphate + H2O <=> myo-Inositol + Orthophosphate (R01187, EC 3.1.3.25). Catalysed by myo-inositol-1(or 4)-monophosphatase: V910_100317, V910_200550, V910_200996.
Agmatine <=> Putrescine. Agmatine + H2O <=> Putrescine + Urea (R01157, EC 3.5.3.11). Catalysed by agmatinase: V910_100104, V910_101188.
N4-Acetylaminobutanal <=> 4-Acetamidobutanoate. N4-Acetylaminobutanal + NAD+ + H2O <=> 4-Acetamidobutanoate + NADH + H+ (R05050, EC 1.2.1.3). Catalysed by aldehyde dehydrogenase (NAD+): V910_200275, V910_200594.
gamma-Glutamyl-gamma-aminobutyraldehyde <=> 4-(L-gamma-Glutamylamino)butanoate. gamma-Glutamyl-gamma-aminobutyraldehyde + NAD+ + H2O <=> 4-(L-gamma-Glutamylamino)butanoate + NADH + H+ (R07417, EC 1.2.1.99). Catalysed by 4-(gamma-glutamylamino)butanal dehydrogenase: V910_200123.
gamma-Glutamyl-gamma-aminobutyraldehyde <=> 4-(L-gamma-Glutamylamino)butanoate. gamma-Glutamyl-gamma-aminobutyraldehyde + NADP+ + H2O <=> 4-(L-gamma-Glutamylamino)butanoate + NADPH + H+ (R07418, EC 1.2.1.99). Catalysed by 4-(gamma-glutamylamino)butanal dehydrogenase: V910_200123.
6-Phospho-D-gluconate <=> 2-Dehydro-3-deoxy-6-phospho-D-gluconate. 6-Phospho-D-gluconate <=> 2-Dehydro-3-deoxy-6-phospho-D-gluconate + H2O (R02036, EC 4.2.1.12). Catalysed by phosphogluconate dehydratase: edd (V910_200505).
2-Oxo-2,3-dihydrofuran-5-acetate <=> 3-Oxoadipate. 2-Oxo-2,3-dihydrofuran-5-acetate + H2O <=> 3-Oxoadipate (R02991, EC 3.1.1.24). Catalysed by 3-oxoadipate enol-lactonase: V910_200620.
1-Acyl-sn-glycerol 3-phosphate <=> Phosphatidate. Phosphatidate + CoA <=> 1-Acyl-sn-glycerol 3-phosphate + Acyl-CoA (R02241, EC 2.3.1.51). Catalysed by 1-acyl-sn-glycerol-3-phosphate acyltransferase: V910_100069.
dTDP-4-oxo-6-deoxy-D-glucose <=> dTDP-4-dehydro-beta-L-rhamnose (R06514, EC 5.1.3.13). Catalysed by dTDP-4-dehydrorhamnose 3,5-epimerase: rfbC (V910_200801).
(S)-1-Pyrroline-5-carboxylate <=> L-Proline. L-Proline + NAD+ <=> (S)-1-Pyrroline-5-carboxylate + NADH + H+ (R01248, EC 1.5.1.2). Catalysed by pyrroline-5-carboxylate reductase: V910_200503.
3-(Methylthio)propanoyl-CoA <=> 3-(Methylthio)acryloyl-CoA. 3-(Methylthio)propanoyl-CoA + Acceptor <=> 3-(Methylthio)acryloyl-CoA + Reduced acceptor (R11130, EC 1.3.99.41). Catalysed by 3-(methylsulfanyl)propanoyl-CoA dehydrogenase: V910_101544, V910_200489.
Prephenate <=> 3-(4-Hydroxyphenyl)pyruvate. Prephenate + NAD+ <=> 3-(4-Hydroxyphenyl)pyruvate + CO2 + NADH + H+ (R01728, EC 1.3.1.12). Catalysed by cyclohexadieny/prephenate dehydrogenase: V910_100075.
L-Arogenate <=> L-Tyrosine. L-Arogenate + NAD+ <=> L-Tyrosine + CO2 + NADH + H+ (R00732, EC 1.3.1.43). Catalysed by cyclohexadieny/prephenate dehydrogenase: V910_100075.
L-Arogenate <=> L-Phenylalanine. L-Arogenate <=> L-Phenylalanine + H2O + CO2 (R00691, EC 4.2.1.51). Catalysed by prephenate dehydratase: V910_101927.
Nitrate <=> Nitrite. Nitrate + Hydroquinone <=> Nitrite + Quinone + H2O (R09497, EC 1.7.5.1). Catalysed by nitrate reductase / nitrite oxidoreductase, alpha subunit: V910_200913; nitrate reductase / nitrite oxidoreductase, beta subunit: V910_200914; nitrate reductase gamma subunit: V910_200916.
D-Glucose 1-phosphate <=> D-Glucose 6-phosphate (R08639, EC 5.4.2.2). Catalysed by phosphoglucomutase: V910_101909.
Thiosulfate <=> Tetrathionate. 2 Thiosulfate + 2 Ferricytochrome c <=> Tetrathionate + 2 Ferrocytochrome c (R00029, EC 1.8.2.2). Catalysed by thiosulfate dehydrogenase: V910_200869.
GDP-4-dehydro-6-deoxy-D-mannose <=> GDP-L-fucose. GDP-L-fucose + NADP+ <=> GDP-4-dehydro-6-deoxy-D-mannose + NADPH + H+ (R05692, EC 1.1.1.271). Catalysed by GDP-L-fucose synthase: V910_200820.
Hexadecanoic acid <=> Palmitoyl-CoA. ATP + Hexadecanoic acid + CoA <=> AMP + Palmitoyl-CoA + Diphosphate (R01280, EC 6.2.1.3). Catalysed by long-chain-fatty-acid---CoA ligase: V910_101654.
Ubiquinone + NADH + H+ => Ubiquinol + NAD+. Ubiquinone + NADH + H+ + 4 H+ <=> Ubiquinol + NAD+ + 4 H+ (R11945, EC 7.1.1.2). Catalysed by NADH-quinone oxidoreductase subunit A: V910_101173; NADH-quinone oxidoreductase subunit B: V910_101172; NADH-quinone oxidoreductase subunit C: V910_101171; NADH-quinone oxidoreductase subunit D: V910_101170; NADH-quinone oxidoreductase subunit E: V910_101169; NADH-quinone oxidoreductase subunit F: V910_101168; NADH-quinone oxidoreductase subunit G: V910_101167; NADH-quinone oxidoreductase subunit H: V910_101166; NADH-quinone oxidoreductase subunit I: V910_101165; NADH-quinone oxidoreductase subunit J: V910_101164; NADH-quinone oxidoreductase subunit K: nuoK (V910_101163); NADH-quinone oxidoreductase subunit L: V910_101162; NADH-quinone oxidoreductase subunit M: V910_101161; NADH-quinone oxidoreductase subunit N: V910_101160.
D-Ribose 5-phosphate <=> 5-Phospho-alpha-D-ribose 1-diphosphate. ATP + D-Ribose 5-phosphate <=> AMP + 5-Phospho-alpha-D-ribose 1-diphosphate (R01049, EC 2.7.6.1). Catalysed by ribose-phosphate pyrophosphokinase: V910_100478.
2-Oxoadipate <=> Glutaryl-CoA. 2-Oxoadipate + CoA + NAD+ <=> Glutaryl-CoA + CO2 + NADH + H+ (R01933, EC 1.2.1.-). Catalysed by dihydrolipoyl dehydrogenase: V910_100136, lpdA-2, lpdA; 2-oxoglutarate dehydrogenase E2 component (dihydrolipoamide succinyltransferase): V910_100132.
Malonyl-[acyl-carrier protein] + Hexadecanoyl-[acp] <=> 3-Oxostearoyl-[acp]. Hexadecanoyl-[acp] + Malonyl-[acyl-carrier protein] <=> 3-Oxostearoyl-[acp] + Acyl-carrier protein + CO2 (R07762, EC 2.3.1.179, 2.3.1.41). Catalysed by 3-oxoacyl-[acyl-carrier-protein] synthase I: V910_101977; 3-oxoacyl-[acyl-carrier-protein] synthase II: V910_101125, V910_101126, V910_101500.
3-Oxostearoyl-[acp] <=> (3R)-3-Hydroxyoctadecanoyl-[acyl-carrier protein]. 3-Oxostearoyl-[acp] + NADPH + H+ <=> (3R)-3-Hydroxyoctadecanoyl-[acyl-carrier protein] + NADP+ (R07763, EC 1.1.1.100). Catalysed by 3-oxoacyl-[acyl-carrier protein] reductase: V910_101502, V910_200062, fabG, V910_200508, V910_200845.
(3R)-3-Hydroxyoctadecanoyl-[acyl-carrier protein] <=> (2E)-Octadecenoyl-[acp]. (3R)-3-Hydroxyoctadecanoyl-[acyl-carrier protein] <=> (2E)-Octadecenoyl-[acp] + H2O (R07764, EC 2.3.1.-, 4.2.1.-). Catalysed by 3-hydroxyacyl-[acyl-carrier-protein] dehydratase: fabZ.
(2E)-Octadecenoyl-[acp] <=> Octadecanoyl-[acyl-carrier protein]. (2E)-Octadecenoyl-[acp] + NADH + H+ <=> Octadecanoyl-[acyl-carrier protein] + NAD+ (R07765, EC 1.3.1.9). Catalysed by enoyl-[acyl-carrier protein] reductase I: V910_101537, V910_101978.
Retinol <=> Retinal. Retinol + NAD+ <=> Retinal + NADH + H+ (R02124, EC 1.1.1.1). Catalysed by alcohol dehydrogenase: V910_101127, V910_200536; S-(hydroxymethyl)glutathione dehydrogenase / alcohol dehydrogenase: V910_101843; alcohol dehydrogenase, propanol-preferring: V910_100929, V910_101772.
CoA <=> Acyl-carrier protein. CoA + Apo-[acyl-carrier protein] <=> Adenosine 3',5'-bisphosphate + Acyl-carrier protein (R01625, EC 2.7.8.7). Catalysed by holo-[acyl-carrier protein] synthase: V910_101314; enterobactin synthetase component D / holo-[acyl-carrier protein] synthase: entD (V910_200080).
Pantetheine 4'-phosphate <=> Dephospho-CoA. Dephospho-CoA + H2O <=> Pantetheine 4'-phosphate + AMP (R03036, EC 3.6.1.9). Catalysed by nucleoside triphosphate diphosphatase: V910_100923.
Acetoacetyl-CoA <=> Acetoacetate. ATP + Acetoacetate + CoA <=> AMP + Diphosphate + Acetoacetyl-CoA (R01357, EC 6.2.1.16). Catalysed by acetoacetyl-CoA synthetase: V910_101944.
Acetoacetyl-CoA <=> (S)-3-Hydroxybutanoyl-CoA. (S)-3-Hydroxybutanoyl-CoA + NADP+ <=> Acetoacetyl-CoA + NADPH + H+ (R01976, EC 1.1.1.157). Catalysed by 3-hydroxybutyryl-CoA dehydrogenase: V910_100094, V910_200209, V910_200985.
(S)-3-Hydroxybutanoyl-CoA <=> (R)-3-Hydroxybutanoyl-CoA (R03276, EC 5.1.2.3). Catalysed by 3-hydroxyacyl-CoA dehydrogenase / enoyl-CoA hydratase / 3-hydroxybutyryl-CoA epimerase: V910_200491.
3-Oxopropanoate <=> beta-Alanine. L-Alanine + 3-Oxopropanoate <=> Pyruvate + beta-Alanine (R00907, EC 2.6.1.18). Catalysed by beta-alanine--pyruvate transaminase: V910_200366.
Fumarate <=> L-Aspartate. L-Aspartate <=> Fumarate + Ammonia (R00490, EC 4.3.1.1). Catalysed by aspartate ammonia-lyase: V910_100103.
L-Glutamate <=> L-Glutamine. L-Glutamine + H2O <=> L-Glutamate + Ammonia (R00256, EC 3.5.1.2, 6.3.5.5). Catalysed by glutaminase: V910_200879; carbamoyl-phosphate synthase large subunit: V910_100515; carbamoyl-phosphate synthase small subunit: V910_100520; phosphoribosylformylglycinamidine synthase subunit PurQ / glutaminase: V910_101137.
L-Glutamate <=> D-Glutamate (R00260, EC 5.1.1.3). Catalysed by glutamate racemase: V910_100797.
2-Oxoglutarate <=> L-Glutamate. 2 L-Glutamate + NADP+ <=> L-Glutamine + 2-Oxoglutarate + NADPH + H+ (R00114, EC 1.4.1.13). Catalysed by glutamate synthase (NADPH) large chain: gltB; glutamate synthase (NADPH) small chain: V910_200040.
L-Glutamate <=> (S)-1-Pyrroline-5-carboxylate. (S)-1-Pyrroline-5-carboxylate + NAD+ + 2 H2O <=> L-Glutamate + NADH + H+ (R00707, EC 1.2.1.88). Catalysed by RHH-type transcriptional regulator, proline utilization regulon repressor / proline dehydrogenase / delta 1-pyrroline-5-carboxylate dehydrogenase: V910_200546.
2-Oxoglutarate <=> L-Glutamate. L-Glutamate + NAD+ + H2O <=> 2-Oxoglutarate + Ammonia + NADH + H+ (R00243, EC 1.4.1.2). Catalysed by glutamate dehydrogenase: V910_100224.
Glyoxylate <=> Glycolate. Glycolate + NADP+ <=> Glyoxylate + NADPH + H+ (R00465, EC 1.1.1.79). Catalysed by glyoxylate/hydroxypyruvate reductase: V910_101957.
(4R)-4-Hydroxy-2-oxoglutarate <=> L-erythro-4-Hydroxyglutamate. L-erythro-4-Hydroxyglutamate + 2-Oxoglutarate <=> (4R)-4-Hydroxy-2-oxoglutarate + L-Glutamate (R05052, EC 2.6.1.1). Catalysed by aspartate aminotransferase: V910_100509.
L-erythro-4-Hydroxyglutamate <=> L-1-Pyrroline-3-hydroxy-5-carboxylate. L-1-Pyrroline-3-hydroxy-5-carboxylate + NAD+ + 2 H2O <=> L-erythro-4-Hydroxyglutamate + NADH + H+ (R04444, EC 1.2.1.88). Catalysed by RHH-type transcriptional regulator, proline utilization regulon repressor / proline dehydrogenase / delta 1-pyrroline-5-carboxylate dehydrogenase: V910_200546.
L-erythro-4-Hydroxyglutamate <=> L-1-Pyrroline-3-hydroxy-5-carboxylate. L-1-Pyrroline-3-hydroxy-5-carboxylate + NADP+ + 2 H2O <=> L-erythro-4-Hydroxyglutamate + NADPH + H+ (R04445, EC 1.2.1.88). Catalysed by RHH-type transcriptional regulator, proline utilization regulon repressor / proline dehydrogenase / delta 1-pyrroline-5-carboxylate dehydrogenase: V910_200546.
L-erythro-4-Hydroxyglutamate <=> L-4-Hydroxyglutamate semialdehyde. L-erythro-4-Hydroxyglutamate + NADH + H+ <=> L-4-Hydroxyglutamate semialdehyde + NAD+ + H2O (R05051, EC 1.2.1.88). Catalysed by RHH-type transcriptional regulator, proline utilization regulon repressor / proline dehydrogenase / delta 1-pyrroline-5-carboxylate dehydrogenase: V910_200546.
(4R)-4-Hydroxy-2-oxoglutarate <=> L-erythro-4-Hydroxyglutamate. D-Aspartate + (4R)-4-Hydroxy-2-oxoglutarate <=> Oxaloacetate + L-erythro-4-Hydroxyglutamate (R05053, EC 2.6.1.21). Catalysed by D-alanine transaminase: V910_200358.
Glyoxylate <=> Glycolate. Glycolate + Acceptor <=> Glyoxylate + Reduced acceptor (R00476, EC 1.1.99.14). Catalysed by glycolate dehydrogenase FAD-linked subunit: V910_201027; glycolate dehydrogenase FAD-binding subunit: V910_201026; glycolate dehydrogenase iron-sulfur subunit: V910_201025.
Pyridoxine <=> Pyridoxine phosphate. ATP + Pyridoxine <=> ADP + Pyridoxine phosphate (R01909, EC 2.7.1.35). Catalysed by pyridoxine kinase: V910_100215.
Glycine <=> L-Threonine. L-Threonine <=> Glycine + Acetaldehyde (R00751, EC 4.1.2.48). Catalysed by threonine aldolase: V910_200042.
Pyruvate <=> (S)-Lactate. (S)-Lactate + 2 Ferricytochrome c <=> Pyruvate + 2 Ferrocytochrome c + 2 H+ (R00196, EC 1.1.2.3). Catalysed by L-lactate dehydrogenase (cytochrome): V910_200372.
Acetate <=> Acetyl adenylate. ATP + Acetate <=> Diphosphate + Acetyl adenylate (R00316, EC 6.2.1.1). Catalysed by acetyl-CoA synthetase: V910_100231, V910_200789.
Acetyl adenylate <=> Acetyl-CoA. Acetyl adenylate + CoA <=> AMP + Acetyl-CoA (R00236, EC 6.2.1.1). Catalysed by acetyl-CoA synthetase: V910_100231, V910_200789.
Acetaldehyde <=> Acetate. Acetaldehyde + NAD+ + H2O <=> Acetate + NADH + H+ (R00710, EC 1.2.1.3). Catalysed by aldehyde dehydrogenase (NAD+): V910_200275, V910_200594.
Acetaldehyde <=> Acetate. Acetaldehyde + NADP+ + H2O <=> Acetate + NADPH + H+ (R00711, EC 1.2.1.-). Catalysed by aldehyde dehydrogenase: thcA (V910_101773).
alpha-D-Ribose 1-methylphosphonate 5-triphosphate <=> alpha-D-Ribose 1-methylphosphonate 5-phosphate. alpha-D-Ribose 1-methylphosphonate 5-triphosphate + H2O <=> alpha-D-Ribose 1-methylphosphonate 5-phosphate + Diphosphate (R10186, EC 3.6.1.63). Catalysed by alpha-D-ribose 1-methylphosphonate 5-triphosphate diphosphatase: V910_101119.
alpha-D-Ribose 1,2-cyclic phosphate 5-phosphate <=> D-Ribose 1,5-bisphosphate. alpha-D-Ribose 1,2-cyclic phosphate 5-phosphate + H2O <=> D-Ribose 1,5-bisphosphate (R10205, EC 3.1.4.55). Catalysed by phosphoribosyl 1,2-cyclic phosphate phosphodiesterase: V910_100992.
D-Ribose 1,5-bisphosphate <=> 5-Phospho-alpha-D-ribose 1-diphosphate. D-Ribose 1,5-bisphosphate + ATP <=> 5-Phospho-alpha-D-ribose 1-diphosphate + ADP (R06836, EC 2.7.4.23). Catalysed by ribose 1,5-bisphosphokinase: V910_100887.
(S)-Lactate <=> Lactoyl-CoA. Lactoyl-CoA + Propanoate <=> (S)-Lactate + Propanoyl-CoA (R01449, EC 2.8.3.1). Catalysed by propionate CoA-transferase: V910_100020.
Pyruvate <=> Acetyl-CoA. Pyruvate + CoA + NAD+ <=> Acetyl-CoA + CO2 + NADH + H+ (R00209, EC 1.2.1.104). Catalysed by pyruvate dehydrogenase E1 component subunit alpha: V910_100858; pyruvate dehydrogenase E1 component subunit beta: V910_100859; dihydrolipoyl dehydrogenase: V910_100136, lpdA-2, lpdA; pyruvate dehydrogenase E2 component (dihydrolipoyllysine-residue acetyltransferase): V910_100860, V910_200058.
Pyruvate <=> L-Cysteine. L-Cysteine + H2O <=> Hydrogen sulfide + Pyruvate + Ammonia (R00782, EC 4.4.1.13). Catalysed by cysteine-S-conjugate beta-lyase: metC.
L-Cystine <=> Thiocysteine. L-Cystine + H2O <=> Pyruvate + Ammonia + Thiocysteine (R02408, EC 4.4.1.13). Catalysed by cysteine-S-conjugate beta-lyase: metC.
L-Cysteate <=> 3-Sulfopyruvate. L-Cysteate + 2-Oxoglutarate <=> 3-Sulfopyruvate + L-Glutamate (R02433, EC 2.6.1.1). Catalysed by aspartate aminotransferase: V910_100509.
Pyruvate <=> D-Alanine. D-Alanine + 2-Oxoglutarate <=> Pyruvate + D-Glutamate (R01148, EC 2.6.1.21). Catalysed by D-alanine transaminase: V910_200358.
D-Alanine <=> D-Alanyl-D-alanine. ATP + 2 D-Alanine <=> ADP + Orthophosphate + D-Alanyl-D-alanine (R01150, EC 6.3.2.4). Catalysed by D-alanine-D-alanine ligase: ddl_1 (V910_100573), ddl_2 (V910_100725).
Pyruvate <=> D-Alanine. D-Amino acid + Pyruvate <=> 2-Oxo acid + D-Alanine (R01344, EC 2.6.1.21). Catalysed by D-alanine transaminase: V910_200358.
Pyruvate <=> Mercaptopyruvate. Mercaptopyruvate + Thioredoxin <=> Hydrogen sulfide + Pyruvate + Thioredoxin disulfide (R03105, EC 2.8.1.2). Catalysed by thiosulfate/3-mercaptopyruvate sulfurtransferase: V910_100935.
3-Sulfinylpyruvate <=> 3-Sulfino-L-alanine. 3-Sulfino-L-alanine + 2-Oxoglutarate <=> 3-Sulfinylpyruvate + L-Glutamate (R02619, EC 2.6.1.1). Catalysed by aspartate aminotransferase: V910_100509.
L-Cysteine + [Enzyme]-cysteine <=> [Enzyme]-S-sulfanylcysteine. [Enzyme]-cysteine + L-Cysteine <=> [Enzyme]-S-sulfanylcysteine + L-Alanine (R07460, EC 2.8.1.7). Catalysed by cysteine desulfurase: V910_101056.
3-Sulfino-L-alanine <=> Hypotaurine. 3-Sulfino-L-alanine <=> Hypotaurine + CO2 (R02466, EC 4.1.1.15). Catalysed by glutamate decarboxylase: gadB.

The pathway described above: Metabolic pathways - Brucella ceti TE10759-12
KEGG pathway bcet01100
